reductive acetyl coenzyme A pathway I (homoacetogenic bacteria) in Holdemania filiformis DSM 12042
Subsystem of Generated by homology with MetaCyc database (JunGeng/Microbiota-D3), a genome-scale metabolic model of Holdemania filiformis DSM 12042. It holds 4 reactions and 3 genes.

reaction | equation | compartment | EC | gene rule | PMID
FORMATETHFLIG-RXN: formate--tetrahydrofolate ligase;formate:tetrahydrofolate ligase;formyltetrahydrofolate synthetase;formate:tetrahydropteroylpolyglutamate ligase;formate-tetrahydrofolate ligase | ATP + formate + H4PteGlun <=> ADP + FORMYL-THF-GLU-N + phosphate | system | 6.3.4.3 | WP_039863854.1 | -
METHENYLTHFCYCLOHYDRO-RXN: methenyl tetrahydrofolate cyclohydrolase;methenyltetrahydrofolate cyclohydrolase;5,10-methenyltetrahydrofolate 5-hydrolase (decyclizing);5,10-methenyl-tetrahydropteroyl-[gamma-Glu] 5-hydrolase (decyclizing) | 5-10-METHENYL-THF-GLU-N + H2O <=> FORMYL-THF-GLU-N + H+ | system | 3.5.4.9 | WP_006058508.1 | -
FORMATE-DEHYDROGENASE-NADP+-RXN: NADP-dependent formate dehydrogenase | formate + NADP+ <=> CO2 + NADPH | system | 1.17.1.10 | WP_006060573.1 | -
METHYLENETHFDEHYDROG-NADP-RXN: NADP-dependent methylene tetrahydrofolate dehydrogenase;NADP+-dependent methylenetetrahydrofolate dehydrogenase;NADP-dependent methylenetetrahydrofolate dehydrogenase;5,10-methylenetetrahydrofolate:NADP+ oxidoreductase | (-)CH2H4folate + NADP+ <=> 5-10-METHENYL-THF-GLU-N + NADPH | system | 1.5.1.5 | WP_006058508.1 | -

Genes: WP_039863854.1, WP_006060573.1, WP_006058508.1